Vitamin B6 metabolism in Acinetobacter baumannii ZWS1122
Subsystem of AGORA2 Acinetobacter baumannii ZWS1122, a genome-scale metabolic model of Acinetobacter baumannii ZWS1122, version 2.01. It holds 10 reactions and 9 genes.

- D-Erythrose 4-phosphate + H2O + NAD+ <=> 4-Phospho-D-erythronate + 2 H+ + NADH in the cytosol. Erythrose 4-phosphate dehydrogenase (EC 1.2.1.72), encoded by 1223564.3.1380.peg. MetaNetX MNXR1822.
- 4-Phospho-D-erythronate + NAD+ <=> H+ + NADH + 2-Oxo-3-hydroxy-4-phosphobutanoate in the cytosol. Erythronate 4-phosphate (4per) dehydrogenase (EC 1.1.1.290), encoded by 1223564.3.2058_4.peg or 1223564.3.2825_3.peg. MetaNetX MNXR4160.
- L-glutamate + 2-Oxo-3-hydroxy-4-phosphobutanoate <=> 2-Oxoglutarate + O-Phospho-4-hydroxy-L-threonine in the cytosol. O-Phospho-4-hydroxy-L-threonine:2-oxoglutarate aminotransferase (EC 2.6.1.52), encoded by 1223564.3.2802.peg. MetaNetX MNXR32039.
- H2O + O-Phospho-4-hydroxy-L-threonine => 4-Hydroxy-L-threonine + phosphate in the cytosol. 4-Hydroxy-L-threonine synthase (EC 4.2.3.1), encoded by B825_RS21155. MetaNetX MNXR239.
- NAD+ + O-Phospho-4-hydroxy-L-threonine <=> 2-Amino-3-oxo-4-phosphonooxybutyrate + H+ + NADH in the cytosol. NAD-dependent threonine 4-phosphate dehydrogenase (EC 1.1.1.262), encoded by 1223564.3.3135_6.peg. MetaNetX MNXR85368.
- 3-Amino-2-oxopropyl phosphate + 1-deoxy-D-xylulose 5-phosphate => 2 H2O + H+ + Pyridoxine 5-phosphate + phosphate in the cytosol. pyridoxine 5-phosphate synthase (EC 2.6.99.2), encoded by 1223564.3.2733.peg. MetaNetX MNXR8716.
- O2 + Pyridoxine 5-phosphate => Hydrogen peroxide + Pyridoxal 5-phosphate in the cytosol. Pyridoxine 5-Phosphate Oxidase (EC 1.4.3.5), encoded by 1223564.3.3454.peg. MetaNetX MNXR4138.
- NAD+ + Pyridoxine 5-phosphate => H+ + NADH + Pyridoxal 5-phosphate in the cytosol. pyridoxine 5-phosphate oxidase (anaerboic (EC 1.4.3.5), no gene assigned.
- Glyceraldehyde 3-phosphate + L-glutamine + D-ribulose 5-phosphate(2-) => L-glutamate + 3 H2O + H+ + phosphate + Pyridoxal 5-phosphate in the cytosol. Pyridoxine biosynthesis glutamine amidotransferase (EC 2.4.2.-), no gene assigned. MetaNetX MNXR79873.
- H2O + O2 + Pyridoxamine 5-phosphate => Hydrogen peroxide + Ammonium + Pyridoxal 5-phosphate in the cytosol. Pyridoxamine 5-Phosphate Oxidase (EC 1.4.3.5), encoded by B825_RS36385. MetaNetX MNXR84084.

Genes: B825_RS21155, 1223564.3.1380.peg, 1223564.3.2802.peg, 1223564.3.3454.peg, 1223564.3.2733.peg, 1223564.3.2058_4.peg, 1223564.3.2825_3.peg, 1223564.3.3135_6.peg, B825_RS36385